Xenobiotics metabolism in Acinetobacter lwoffii NIPH 715
Subsystem of AGORA2 Acinetobacter lwoffii NIPH 715, a genome-scale metabolic model of Acinetobacter lwoffii NIPH 715, version 2.01. It holds 40 reactions and 42 genes.

- 2 Atrazine + O2 <=> 2 Acetone + 2 Deisopropylatrazine in the cytosol. Atrazine: acetone transferase, encoded by PYW33_RS06880 [WP_004280457.1].
- 2 Deethylatrazine + O2 <=> 2 Acetone + 2 Deisopropyldeethylatrazine in the cytosol. Deethylatrazine monooxygenase, encoded by PYW33_RS06880 [WP_004280457.1].
- 2 Deisopropylatrazine + O2 <=> 2 Acetaldehyde + 2 Deisopropyldeethylatrazine in the cytosol. Deisopropylatrazine monooxygenase, encoded by PYW33_RS06880 [WP_004280457.1].
- 2 Atrazine + O2 <=> 2 Acetaldehyde + 2 Deethylatrazine in the cytosol. Atrazine: Deethylatrazine methyltransferase, encoded by PYW33_RS06880 [WP_004280457.1].
- Aldophosphamide + H+ + NADH <=> Alcophosphamide + NAD+ in the cytosol. alcophosphamide:NAD+ oxidoreductase, encoded by F980_RS11285 or WP_004281844.1 or F980_RS00570 or F980_RS09280 or PYW33_RS03875 [WP_004280629.1] or F980_RS15115 or WP_004278811.1 or WP_004281843.1.
- H2O + NAD+ + o-Formylbenzoic acid <=> 2 H+ + NADH + Phthalate in the cytosol. 2-carboxybenzaldehyde dehydrogenase, encoded by F980_RS02725 or asd [WP_004647391.1].
- Cyclohexylamine + H2O + O2 => Cyclohexanone + Hydrogen peroxide + Ammonium in the cytosol. Cyclohexylamine:oxygen oxidoreductase (deaminating), encoded by F980_RS10380 or WP_004731669.1.
- (1-Hydroxycyclohexan-1-yl)acetyl-CoA <=> Acetyl-CoA + Cyclohexanone + H+ in the cytosol. (1-Hydroxycyclohexan-1-yl)acetyl-CoA cyclohexanone-lyase, encoded by F980_RS02520 or WP_004729410.1.
- Acetyl-CoA + Chloramphenicol <=> Chloramphenicol 3-acetate + CoA in the cytosol. Acetyl-CoA:chloramphenicol O3-acetyltransferase, encoded by WP_004729530.1 or F980_RS02940.
- Cyclohexane + H+ + NADH + O2 => Cyclohexanol + H2O + NAD+ in the cytosol. Cyclohexane Reductase (NADH), encoded by PYW33_RS06880 [WP_004280457.1].
- H+ + NADPH + O2 + Parachlorophenol => 4-Chlorocatechol + H2O + NADP+ in the cytosol. 4-chlorophenol,NADPH:oxygen oxidoreductase (6-hydroxylating), encoded by F980_RS09450 or F980_RS09445 or F980_RS07545.
- cis-3-Chloro-2-propene-1-ol + NAD+ <=> cis-3-Chloroallyl aldehyde + H+ + NADH in the cytosol. cis-3-Chloro-2-propene-1-ol:NAD+ oxidoreductase, encoded by WP_004281844.1 or F980_RS11285 or F980_RS00570 or F980_RS09280 or PYW33_RS03875 [WP_004280629.1] or WP_004278811.1 or WP_004281843.1 or F980_RS15115.
- Dichloromethane + H2O <=> 2 Hydrochloric Acid + formaldehyde in the cytosol. Dichloromethane chloride-lyase (chloride-hydrolysing), encoded by F980_RS04265 or F980_RS04260 or F980_RS03615.
- formaldehyde + Mycothiol + NAD+ <=> H+ + NADH + S-Formylmycothiol in the cytosol. formaldehyde:NAD+ oxidoreductase (mycothiol-formylating), encoded by asd [WP_004647391.1] or F980_RS02725.
- 2,4-Dichlorophenol + H+ + NADPH + O2 => 3,5-Dichlorocatechol + H2O + NADP+ in the cytosol. 2,4-dichlorophenol,NADPH:oxygen oxidoreductase(6-hydroxylating), encoded by F980_RS07545 or F980_RS09445 or F980_RS09450.
- 5,6-Dihydro-5-fluorouracil + H2O <=> alpha-Fluoro-beta-ureidopropionic acid + H+ in the cytosol. 5,6-dihydro-5-fluorouracil amidohydrolase, encoded by F980_RS00805.
- 5-Deoxy-5-fluorocytidine + H2O + H+ <=> 5-Deoxy-5-fluorouridine + Ammonium in the cytosol. 5-deoxy-5-fluorocytidine aminohydrolase, encoded by F980_RS05810.
- 5-Fluorouracil + H+ + 5-Phospho-alpha-D-ribose 1-diphosphate <=> 5-Fluorouridine monophosphate + Diphosphate in the cytosol. 5-fluorouridine monophosphate:diphosphate phospho-alpha-D-ribosyl-transferase, encoded by F980_RS04430 or WP_004729956.1.
- ATP + Guanidinoethyl methyl phosphate <=> ADP + H+ + N-Phosphoguanidinoethyl methyl phosphate in the cytosol. ATP:guanidinoethyyl-methyl-phosphate phosphotransferase, encoded by F980_RS06035 or F980_RS01220.
- Chloral Hydrate + H+ + NADH => Trichloroethanol + H2O + NAD+ in the cytosol. Trichloroethanol:NAD+ Oxidoreductase (EC 1.1.1.1), encoded by WP_004278811.1 or WP_004281843.1 or F980_RS15115 or PYW33_RS03875 [WP_004280629.1] or F980_RS00570 or F980_RS09280 or WP_004281844.1 or F980_RS11285.
- 2-Hydroxy-4-hydroxymethyl-benzaldehyde + H2O + NAD+ <=> 4-Hydroxymethylsalicylate + 2 H+ + NADH in the cytosol. 4-Hydroxymethylsalicylaldehyde: NAD+ Oxidoreductase, encoded by asd [WP_004647391.1] or F980_RS02725.
- 1-Hydroxy-2-naphthaldehyde + H2O + NAD+ <=> 1-Hydroxy-2-naphthoate + 2 H+ + NADH in the cytosol. 1-Hydroxy-2-naphthaldehyde: NAD+ Oxidoreductase, encoded by asd [WP_004647391.1] or F980_RS02725.
- 6-Oxo-2-hydroxycyclohexane-1-carboxyl-CoA + H2O <=> 3-Hydroxypimelyl-CoA + H+ in the cytosol. 2-hydroxy-6-oxocyclohexane-1-carbonyl-CoA hydrolase (decyclizing), encoded by F980_RS07335 or F980_RS15475 or WP_004730710.1 or WP_004733179.1.
- 4-Hydroxy-5-phenyltetrahydro-1,3-oxazin-2-one + NAD+ <=> 5-Phenyl-1,3-oxazinane-2,4-dione + H+ + NADH in the cytosol. 4-hydroxy-5-phenyltetrahydro-1,3-oxazin-2-one:NAD+ oxidoreductase, encoded by WP_004281844.1 or F980_RS11285 or F980_RS00570 or F980_RS09280 or PYW33_RS03875 [WP_004280629.1] or WP_004278811.1 or WP_004281843.1 or F980_RS15115.
- 3-Isopropylbut-3-enoyl-CoA + H2O <=> 3-Isopropylbut-3-enoic acid + CoA + 2 H+ in the cytosol. 3-Isopropylbut-3-enoyl-CoA thioesterase, encoded by F980_RS07335 or WP_004733179.1 or F980_RS15475 or WP_004730710.1.
- 2-Oxocyclohexane-1-carbonyl-CoA + H2O <=> 2 H+ + Pimeloyl-CoA in the cytosol. 2-Ketocyclohexane-1-carboxyl-CoA Hydrolase, encoded by F980_RS15475 or WP_004730710.1 or WP_004733179.1 or F980_RS07335.
- ATP + Deoxy-5-methylcytidylate <=> 5-Methyldeoxycytidine diphosphate + ADP in the cytosol. ATP:5-methyldeoxycytidine-5-phosphate phosphotransferase, encoded by WP_004279886.1.
- 2 H2O + 2 H+ + Methylenediurea <=> CO2 + N-(Hydroxymethyl)urea + 2 Ammonium in the cytosol. Methylenediurea aminohydrolase, encoded by alc [WP_004280253.1] or F980_RS03165.
- H2O + Methylenediurea <=> N-(Carboxyaminomethyl)urea + Ammonium in the cytosol. Methylenediurea aminohydrolase, encoded by F980_RS03165 or alc [WP_004280253.1].
- H2O + 2-Hydroxy-3-methylbenzaldehyde + NAD+ <=> 3-Methylsalicylate + 2 H+ + NADH in the cytosol. 3-Methylsalicylaldehyde: NAD+ Oxidoreductase, encoded by asd [WP_004647391.1] or F980_RS02725.
- 1-Naphthaldehyde + H2O + NAD+ <=> alpha-Naphthoic acid + 2 H+ + NADH in the cytosol. 1-Naphthaldehyde: NAD+ Oxidoreductase, encoded by F980_RS02725 or asd [WP_004647391.1].
- 2-Naphthaldehyde + H2O + NAD+ <=> beta-Naphthoic acid + 2 H+ + NADH in the cytosol. 2-Naphthaldehyde: NAD+ Oxidoreductase, encoded by asd [WP_004647391.1] or F980_RS02725.
- H2O + Penicillin <=> H+ + Penicilloic acid in the cytosol. Penicillin hydrolase, encoded by F980_RS00805.
- H2O + Pentanamide <=> Valeric Acid + Ammonium in the cytosol. Pentanamide amidohydrolase, encoded by WP_004731053.1 or F980_RS07845.
- H2O + Penicillin G => Benzylpenicilloic acid + H+ in the cytosol. Penicillin G Hydrolase, encoded by F980_RS00805.
- 2-Phenyl-1,3-propanediol monocarbamate + NAD+ <=> 3-Carbamoyl-2-phenylpropionaldehyde + H+ + NADH in the cytosol. 2-phenyl-1,3-propanediol monocarbamate:NAD+ oxidoreductase, encoded by PYW33_RS03875 [WP_004280629.1] or F980_RS15115 or WP_004281843.1 or WP_004278811.1 or F980_RS11285 or WP_004281844.1 or F980_RS09280 or F980_RS00570.
- NAD+ + trans-3-Chloro-2-propene-1-ol <=> H+ + NADH + trans-3-Chloroallyl aldehyde in the cytosol. trans-3-Chloro-2-propene-1-ol:NAD+ oxidoreductase, encoded by F980_RS11285 or WP_004281844.1 or F980_RS00570 or F980_RS09280 or PYW33_RS03875 [WP_004280629.1] or F980_RS15115 or WP_004278811.1 or WP_004281843.1.
- Hydroxymethylbenzene|Phenylcarbinol|Phenylmethanol|Benzenemethanol|alpha-Hydroxytoluene|Benzyl alcohol + Oxidized ferredoxin + H2O <=> Reduced ferredoxin + O2 + Toluene in the cytosol. toluene, ferredoxin:oxygen oxidoreductase, encoded by PYW33_RS06880 [WP_004280457.1].
- 6-Thioinosine 5-monophosphate + H2O + NAD+ <=> 6-Thioxanthine 5-monophosphate + H+ + NADH in the cytosol. 6-thioinosine 5-monophosphate:NAD+ oxidoreductase, encoded by guaB [WP_004281332.1].
- ATP + Viomycin <=> ADP + H+ + O-Phosphoviomycin in the cytosol. ATP:viomycin O-phosphotransferase, encoded by WP_034619166.1 or F980_RS03235 or WP_004729795.1.

Genes: PYW33_RS06880, F980_RS11285, WP_004281844.1, F980_RS00570, F980_RS09280, PYW33_RS03875, F980_RS15115, WP_004278811.1, WP_004281843.1, F980_RS02725, asd, F980_RS10380, WP_004731669.1, WP_004729530.1, F980_RS02940, F980_RS09450, F980_RS09445, F980_RS07545, F980_RS04265, F980_RS04260, F980_RS03615, F980_RS00805, F980_RS05810, F980_RS04430, WP_004729956.1, F980_RS06035, F980_RS01220, F980_RS02520, WP_004729410.1, F980_RS07335, F980_RS15475, WP_004730710.1, WP_004733179.1, WP_004279886.1, alc, F980_RS03165, WP_004731053.1, F980_RS07845, guaB, WP_034619166.1, F980_RS03235, WP_004729795.1